META-1 (Salb-GEM): rhizobactin 1021 biosynthesis
Organism: Streptomyces albus J1074
6 reactions and 8 genes.

1. L-2,4-diaminobutyrate decarboxylase (4.1.1.86-RXN), EC 4.1.1.86
   L-2,4-diaminobutanoate + H+ → CO2 + propane-1,3-diamine  (system)
   Genes: AGI91186.1

2. 1,3-diaminopropane N-monooxygenase (RXN-682)
   propane-1,3-diamine + NADPH + oxygen → N-(3-aminopropyl)hydroxylamine + NADP+ + H2O  (system)
   Genes: AGI91187.1

3. N-(3-aminopropyl)hydroxylamine N-acetyltransferase (RXN-683)
   acetyl-CoA + N-(3-aminopropyl)hydroxylamine → CoA + N-(3-aminopropyl)-N-hydroxyacetamide  (system)
   Genes: AGI87463.1

4. N-(3-aminopropyl)-N-hydroxyacetamide--citrate ligase (RXN-684)
   ATP + citrate + N-(3-aminopropyl)-N-hydroxyacetamide → AMP + (citryl)-N-(3-aminopropyl)-N-hydroxyacetamide + diphosphate + H+  (system)
   Genes: AGI87464.1

5. N-(3-aminopropyl)-N-hydroxyacetamide--(citryl)-N-(3-aminopropyl)-N-hydroxyacetamide ligase (RXN-19518)
   ATP + N-(3-aminopropyl)-N-hydroxyacetamide + (citryl)-N-(3-aminopropyl)-N-hydroxyacetamide → AMP + schizokinen + diphosphate + H+  (system)
   Genes: AGI87462.1

6. diaminobutyrate aminotransferase;L-2,4-diaminobutyrate:2-ketoglutarate 4-aminotransferase;diaminobutyrate--2-oxoglutarate transaminase;diaminobutyratemdash2-oxoglutarate transaminase;diaminobutyrate-2-oxoglutarate transaminase;L-2,4-diaminobutyrate aminotransferase (R101-RXN), EC 2.6.1.76
   2-oxoglutarate + L-2,4-diaminobutanoate ⇌ L-glutamate + L-aspartate 4-semialdehyde  (system)
   Genes: AGI87465.1 or AGI88886.1 or AGI91282.1